A KEGG organism pathway
Organism: Pandoraea fibrosis (Prokaryotes > Bacteria > Betaproteobacteria > Pandoraea)
Genes are placed on KEGG's reference pathway by orthology. The organism may not use every step.

Reaction sequence 1 (genes listed for only part of it):
Step 1: Catechol => 2-Hydroxymuconate semialdehyde. Reaction R00816. No gene is listed for this step.
Step 2: 2-Hydroxymuconate semialdehyde => 2-Hydroxymuconate. 2-Hydroxymuconate semialdehyde + NAD+ + H2O <=> 2-Hydroxymuconate + NADH + H+ (R02762, EC 1.2.1.85). Catalysed by aminomuconate-semialdehyde/2-hydroxymuconate-6-semialdehyde dehydrogenase: PI93_002965, PI93_010955.
Step 3: 2-Hydroxymuconate <=> gamma-Oxalocrotonate (R03966, EC 5.3.2.6). Catalysed by 4-oxalocrotonate tautomerase: PI93_008975, PI93_011975, PI93_019395, PI93_022465.
Step 4: gamma-Oxalocrotonate => 2-Hydroxy-2,4-pentadienoate. gamma-Oxalocrotonate <=> 2-Hydroxy-2,4-pentadienoate + CO2 (R02602, EC 4.1.1.77). Catalysed by 2-oxo-3-hexenedioate decarboxylase: PI93_022455.
Step 5: 2-Hydroxy-2,4-pentadienoate => 4-Hydroxy-2-oxopentanoate. 2-Hydroxy-2,4-pentadienoate + H2O <=> 4-Hydroxy-2-oxopentanoate (R02601, EC 4.2.1.80). Catalysed by 2-keto-4-pentenoate hydratase: PI93_011720, PI93_019980, PI93_021345, PI93_022460.
Step 6: 4-Hydroxy-2-oxopentanoate => Pyruvate + Acetaldehyde. Acetaldehyde + Pyruvate <=> 4-Hydroxy-2-oxopentanoate (R00750, EC 4.1.3.39). Catalysed by 4-hydroxy 2-oxovalerate aldolase: dmpG (PI93_020350).
Step 7: Acetaldehyde => Acetyl-CoA. Acetaldehyde + CoA + NAD+ <=> Acetyl-CoA + NADH + H+ (R00228, EC 1.2.1.10). Catalysed by acetaldehyde dehydrogenase: PI93_020355.
Step 8: New starting compound: 4-Methylcatechol => 2-Hydroxy-5-methyl-cis,cis-muconic semialdehyde. Reaction R05295. No gene is listed for this step.
Step 9: 2-Hydroxy-5-methyl-cis,cis-muconic semialdehyde => 2-Hydroxy-5-methyl-cis,cis-muconate. 2-Hydroxy-5-methyl-cis,cis-muconic semialdehyde + NAD+ + H2O <=> 2-Hydroxy-5-methyl-cis,cis-muconate + NADH + H+ (R05353, EC 1.2.1.85). Catalysed by aminomuconate-semialdehyde/2-hydroxymuconate-6-semialdehyde dehydrogenase: PI93_002965, PI93_010955.
Step 10: 2-Hydroxy-5-methyl-cis,cis-muconate <=> 2-Oxo-5-methyl-cis-muconate (R05389, EC 5.3.2.6). Catalysed by 4-oxalocrotonate tautomerase: PI93_008975, PI93_011975, PI93_019395, PI93_022465.
Step 11: 2-Oxo-5-methyl-cis-muconate => 2-Hydroxy-cis-hex-2,4-dienoate. 2-Oxo-5-methyl-cis-muconate <=> 2-Hydroxy-cis-hex-2,4-dienoate + CO2 (R05374, EC 4.1.1.77). Catalysed by 2-oxo-3-hexenedioate decarboxylase: PI93_022455.
Step 12: 2-Hydroxy-cis-hex-2,4-dienoate => 4-Hydroxy-2-oxohexanoic acid. Reaction R05864. No gene is listed for this step.
Step 13: 4-Hydroxy-2-oxohexanoic acid => Pyruvate + Propanal. Reaction R05298. No gene is listed for this step.
Step 14: Propanal => Propanoyl-CoA. Reaction R09097. No gene is listed for this step.

Reaction sequence 2 (genes listed for only part of it):
Step 1: trans-Cinnamate => cis-3-(3-Carboxyethenyl)-3,5-cyclohexadiene-1,2-diol. trans-Cinnamate + Oxygen + NADH + H+ <=> cis-3-(3-Carboxyethenyl)-3,5-cyclohexadiene-1,2-diol + NAD+ (R06783, EC 1.14.12.19). Catalysed by 3-phenylpropionate/trans-cinnamate dioxygenase ferredoxin reductase component: PI93_011745, PI93_014665, PI93_021390.
Step 2: cis-3-(3-Carboxyethenyl)-3,5-cyclohexadiene-1,2-diol => trans-2,3-Dihydroxycinnamate. Reaction R06785. No gene is listed for this step.
Step 3: From the substrate of step 1: trans-Cinnamate => trans-3-Hydroxycinnamate. Reaction R06781. No gene is listed for this step.
Step 4: trans-3-Hydroxycinnamate => trans-2,3-Dihydroxycinnamate. trans-3-Hydroxycinnamate + Oxygen + NADH + H+ <=> trans-2,3-Dihydroxycinnamate + H2O + NAD+ (R06787, EC 1.14.13.127). Catalysed by 3-(3-hydroxy-phenyl)propionate hydroxylase: PI93_001675, PI93_003410.
Step 5: trans-2,3-Dihydroxycinnamate => 2-Hydroxy-6-ketononatrienedioate. Reaction R06788. No gene is listed for this step.
Step 6: 2-Hydroxy-6-ketononatrienedioate => 2-Hydroxy-2,4-pentadienoate. Reaction R06789. No gene is listed for this step.
Step 7: 2-Hydroxy-2,4-pentadienoate => 4-Hydroxy-2-oxopentanoate. Reaction R02601 (PI93_011720, PI93_019980, PI93_021345, PI93_022460), as in step 5 of reaction sequence 1.
Step 8: 4-Hydroxy-2-oxopentanoate => Acetaldehyde. Reaction R00750 (dmpG), as in step 6 of reaction sequence 1.
Step 9: Acetaldehyde => Acetyl-CoA. Reaction R00228 (PI93_020355), as in step 7 of reaction sequence 1.

Reaction sequence 3 (genes listed for only part of it):
Step 1: p-Cumate => cis-2,3-Dihydroxy-2,3-dihydro-p-cumate. p-Cumate + Oxygen + NADH + H+ <=> cis-2,3-Dihydroxy-2,3-dihydro-p-cumate + NAD+ (R05247, EC 1.14.12.25). Catalysed by p-cumate 2,3-dioxygenase subunit alpha: PI93_021405; p-cumate 2,3-dioxygenase subunit beta: PI93_021400.
Step 2: cis-2,3-Dihydroxy-2,3-dihydro-p-cumate => 2,3-Dihydroxy-p-cumate. cis-2,3-Dihydroxy-2,3-dihydro-p-cumate + NAD+ <=> 2,3-Dihydroxy-p-cumate + NADH + H+ (R05240, EC 1.3.1.58). Catalysed by 2,3-dihydroxy-2,3-dihydro-p-cumate dehydrogenase: PI93_021415.
Step 3: 2,3-Dihydroxy-p-cumate => 2-Hydroxy-3-carboxy-6-oxo-7-methylocta-2,4-dienoate. 2,3-Dihydroxy-p-cumate + Oxygen <=> 2-Hydroxy-3-carboxy-6-oxo-7-methylocta-2,4-dienoate (R05248, EC 1.13.11.-). Catalysed by 2,3-dihydroxy-p-cumate/2,3-dihydroxybenzoate 3,4-dioxygenase: PI93_003020, PI93_021420.
Step 4: 2-Hydroxy-3-carboxy-6-oxo-7-methylocta-2,4-dienoate => 2-Hydroxy-6-oxo-7-methylocta-2,4-dienoate. 2-Hydroxy-3-carboxy-6-oxo-7-methylocta-2,4-dienoate <=> 2-Hydroxy-6-oxo-7-methylocta-2,4-dienoate + CO2 (R05377, EC 4.1.1.-). Catalysed by HCOMODA/2-hydroxy-3-carboxy-muconic semialdehyde decarboxylase: PI93_003025.
Step 5: 2-Hydroxy-6-oxo-7-methylocta-2,4-dienoate => 2-Hydroxy-2,4-pentadienoate + 2-Methylpropanoate. Reaction R05364. No gene is listed for this step.

Further reactions:
- p-Tolualdehyde => Toluate. p-Tolualdehyde + NADP+ + H2O <=> Toluate + NADPH + H+ (R05289, EC 1.2.1.28). Catalysed by benzaldehyde dehydrogenase (NAD): PI93_001165.
- 2-Methylbenzaldehyde => o-Toluate. 2-Methylbenzaldehyde + NADP+ + H2O <=> o-Toluate + NADPH + H+ (R05663, EC 1.2.1.28). Catalysed by benzaldehyde dehydrogenase (NAD): PI93_001165.
- 3-Methylbenzaldehyde => m-Methylbenzoate. 3-Methylbenzaldehyde + NADP+ + H2O <=> m-Methylbenzoate + NADPH + H+ (R05664, EC 1.2.1.28). Catalysed by benzaldehyde dehydrogenase (NAD): PI93_001165.
- E-Phenylitaconyl-CoA => (2S)-[(R)-Hydroxy(phenyl)methyl]succinyl-CoA. E-Phenylitaconyl-CoA + H2O <=> (2S)-[(R)-Hydroxy(phenyl)methyl]succinyl-CoA (R05599, EC 4.2.1.180). Catalysed by (E)-benzylidenesuccinyl-CoA hydratase: PI93_015345.
- Naphthalene => cis-1,2-Dihydronaphthalene-1,2-diol. Naphthalene + Oxygen + NADH + H+ <=> cis-1,2-Dihydronaphthalene-1,2-diol + NAD+ (R02968, EC 1.14.12.12). Catalysed by naphthalene 1,2-dioxygenase ferredoxin component: PI93_008720; naphthalene 1,2-dioxygenase ferredoxin reductase component: PI93_008705.
- 3,4-Dihydroxyphenylacetate => 2-Hydroxy-5-carboxymethylmuconate semialdehyde. 3,4-Dihydroxyphenylacetate + Oxygen <=> 2-Hydroxy-5-carboxymethylmuconate semialdehyde (R03303, EC 1.13.11.15). Catalysed by 3,4-dihydroxyphenylacetate 2,3-dioxygenase: PI93_004940.
- 2-Oxo-2,3-dihydrofuran-5-acetate => 3-Oxoadipate. 2-Oxo-2,3-dihydrofuran-5-acetate + H2O <=> 3-Oxoadipate (R02991, EC 3.1.1.24). Catalysed by 3-oxoadipate enol-lactonase: PI93_002070, pcaD (PI93_007265), PI93_021080, pcaD (PI93_022935).
- Carbazole => 2'-Aminobiphenyl-2,3-diol. Carbazole + Oxygen + NADH + H+ <=> 2'-Aminobiphenyl-2,3-diol + NAD+ (R05414, EC 1.14.12.22). Catalysed by carbazole 1,9a-dioxygenase: PI93_011740.
- Carbazole => 2'-Aminobiphenyl-2,3-diol. Carbazole + NADPH + H+ + Oxygen <=> 2'-Aminobiphenyl-2,3-diol + NADP+ (R09512, EC 1.14.12.22). Catalysed by carbazole 1,9a-dioxygenase: PI93_011740.
- 2'-Aminobiphenyl-2,3-diol => 2-Hydroxy-6-oxo-(2'-aminophenyl)-hexa-2,4-dienoate. 2'-Aminobiphenyl-2,3-diol + Oxygen <=> 2-Hydroxy-6-oxo-(2'-aminophenyl)-hexa-2,4-dienoate (R05415, EC 1.13.11.-). Catalysed by 2'-aminobiphenyl-2,3-diol 1,2-dioxygenase, large subunit: PI93_011790.
- Benzaldehyde => Benzoate. Benzaldehyde + NAD+ + H2O <=> Benzoate + NADH + H+ (R01419, EC 1.2.1.28). Catalysed by benzaldehyde dehydrogenase (NAD): PI93_001165.
- 2-Hydroxycyclohexane-1-carbonyl-CoA => 2-Oxocyclohexane-1-carbonyl-CoA. 2-Hydroxycyclohexane-1-carbonyl-CoA + NAD+ <=> 2-Oxocyclohexane-1-carbonyl-CoA + NADH + H+ (R05582, EC 1.1.1.-). Catalysed by 2-hydroxycyclohexanecarboxyl-CoA dehydrogenase: badH (PI93_009535).
- 2-Oxocyclohexane-1-carbonyl-CoA => Pimeloyl-CoA. 2-Oxocyclohexane-1-carbonyl-CoA + H2O <=> Pimeloyl-CoA (R05592, EC 3.1.2.-). Catalysed by 2-ketocyclohexanecarboxyl-CoA hydrolase: badI (PI93_009540).
- Phthalate => cis-4,5-Dihydroxycyclohexa-1(6),2-diene-1,2-dicarboxylate. Phthalate + Oxygen + NADH + H+ <=> cis-4,5-Dihydroxycyclohexa-1(6),2-diene-1,2-dicarboxylate + NAD+ (R03630, EC 1.14.12.7). Catalysed by phthalate 4,5-dioxygenase: PI93_011765, PI93_023915.
- 3,4-Dihydroxybenzoate => 3-Carboxy-cis,cis-muconate. 3,4-Dihydroxybenzoate + Oxygen <=> 3-Carboxy-cis,cis-muconate (R01631, EC 1.13.11.3). Catalysed by protocatechuate 3,4-dioxygenase, alpha subunit: pcaG (PI93_022950); protocatechuate 3,4-dioxygenase, beta subunit: pcaH (PI93_022955).
- 3-Carboxy-cis,cis-muconate => 2-Carboxy-2,5-dihydro-5-oxofuran-2-acetate. 2-Carboxy-2,5-dihydro-5-oxofuran-2-acetate <=> 3-Carboxy-cis,cis-muconate (R03307, EC 5.5.1.2). Catalysed by 3-carboxy-cis,cis-muconate cycloisomerase: PI93_022945.
- 2-Carboxy-2,5-dihydro-5-oxofuran-2-acetate => 2-Oxo-2,3-dihydrofuran-5-acetate. 2-Carboxy-2,5-dihydro-5-oxofuran-2-acetate <=> 2-Oxo-2,3-dihydrofuran-5-acetate + CO2 (R03470, EC 4.1.1.44). Catalysed by 4-carboxymuconolactone decarboxylase: PI93_009440, pcaC (PI93_022940).
- 4-Hydroxybenzoate => 3,4-Dihydroxybenzoate. 4-Hydroxybenzoate + Oxygen + NADPH + H+ <=> 3,4-Dihydroxybenzoate + NADP+ + H2O (R01298, EC 1.14.13.2). Catalysed by p-hydroxybenzoate 3-monooxygenase: pobA (PI93_022925).
- 3-Hydroxybenzaldehyde => 3-Hydroxybenzoate. 3-Hydroxybenzaldehyde + NAD+ + H2O <=> 3-Hydroxybenzoate + NADH + H+ (R07667, EC 1.2.1.28). Catalysed by benzaldehyde dehydrogenase (NAD): PI93_001165.
- Phenol => 4-Hydroxybenzoate. 4-Hydroxybenzoate <=> Phenol + CO2 (R01238, EC 4.1.1.61). Catalysed by flavin prenyltransferase: PI93_005910.
- 4-Hydroxyphenylacetate => 3,4-Dihydroxyphenylacetate. 4-Hydroxyphenylacetate + Oxygen + NADH + H+ <=> 3,4-Dihydroxyphenylacetate + NAD+ + H2O (R02698, EC 1.14.14.9). Catalysed by 4-hydroxyphenylacetate 3-monooxygenase: PI93_019750.
- 3-Hydroxy-5,9,17-trioxo-4,5:9,10-disecoandrosta-1(10),2-dien-4-oate => 3-[(3aS,4S,7aS)-7a-Methyl-1,5-dioxo-octahydro-1H-inden-4-yl]propanoate. 3-Hydroxy-5,9,17-trioxo-4,5:9,10-disecoandrosta-1(10),2-dien-4-oate + H2O <=> 3-[(3aS,4S,7aS)-7a-Methyl-1,5-dioxo-octahydro-1H-inden-4-yl]propanoate + (2Z,4Z)-2-Hydroxyhexa-2,4-dienoate (R09883, EC 3.7.1.17). Catalysed by 4,5:9,10-diseco-3-hydroxy-5,9,17-trioxoandrosta-1(10),2-diene-4-oate hydrolase: PI93_021410.
- 3-(3-Hydroxyphenyl)propanoic acid => 3-(2,3-Dihydroxyphenyl)propanoate. 3-(3-Hydroxyphenyl)propanoic acid + Oxygen + NADH + H+ <=> 3-(2,3-Dihydroxyphenyl)propanoate + H2O + NAD+ (R06786, EC 1.14.13.127). Catalysed by 3-(3-hydroxy-phenyl)propionate hydroxylase: PI93_001675, PI93_003410.
- Phenylpropanoate => cis-3-(Carboxy-ethyl)-3,5-cyclo-hexadiene-1,2-diol. Phenylpropanoate + Oxygen + NADH + H+ <=> cis-3-(Carboxy-ethyl)-3,5-cyclo-hexadiene-1,2-diol + NAD+ (R06782, EC 1.14.12.19). Catalysed by 3-phenylpropionate/trans-cinnamate dioxygenase ferredoxin reductase component: PI93_011745, PI93_014665, PI93_021390.
- 1-Methylnaphthalene => cis-1,2-Dihydroxy-1,2-dihydro-8-methylnaphthalene. 1-Methylnaphthalene + Oxygen + NADH + H+ <=> cis-1,2-Dihydroxy-1,2-dihydro-8-methylnaphthalene + NAD+ (R06909, EC 1.14.12.12). Catalysed by naphthalene 1,2-dioxygenase ferredoxin component: PI93_008720; naphthalene 1,2-dioxygenase ferredoxin reductase component: PI93_008705.
- 1-Hydroxymethylnaphthalene => 1-Naphthaldehyde. 1-Hydroxymethylnaphthalene + NAD+ <=> 1-Naphthaldehyde + NADH + H+ (R06917, EC 1.1.1.1). Catalysed by S-(hydroxymethyl)glutathione dehydrogenase / alcohol dehydrogenase: PI93_007475; alcohol dehydrogenase: yiaY (PI93_005710).
- (2-Naphthyl)methanol => 2-Naphthaldehyde. (2-Naphthyl)methanol + NAD+ <=> 2-Naphthaldehyde + NADH + H+ (R06927, EC 1.1.1.1). Catalysed by S-(hydroxymethyl)glutathione dehydrogenase / alcohol dehydrogenase: PI93_007475; alcohol dehydrogenase: yiaY.
- Nitrobenzene => Catechol. Nitrobenzene + Oxygen + NADH + H+ <=> Catechol + Nitrite + NAD+ (R07706, EC 1.14.12.23). Catalysed by naphthalene 1,2-dioxygenase ferredoxin component: PI93_008720; naphthalene 1,2-dioxygenase ferredoxin reductase component: PI93_008705.
- 2,4-Dinitrotoluene => 4-Methyl-5-nitrocatechol. 2,4-Dinitrotoluene + NADH + Oxygen + H+ <=> 4-Methyl-5-nitrocatechol + NAD+ + Nitrite (R09233, EC 1.14.12.24). Catalysed by naphthalene 1,2-dioxygenase ferredoxin component: PI93_008720; naphthalene 1,2-dioxygenase ferredoxin reductase component: PI93_008705.

The pathway described above: Degradation of aromatic compounds - Pandoraea fibrosis
KEGG pathway pfib01220
Class: Pathway map

Microorganisms are known to be capable of degrading diverse chemical substances including man-made chemicals in the environment that are mostly aromatic compounds. This diagram illustrates combination patterns of reaction modules for biodegradation of aromatic compounds, consisting of three main types of ring dihydroxylation modules, followed by meta- or ortho-cleavage modules, together with an optional preprocessing module for converting methyl group to carboxyl group on the aromatic ring.
